Pathway: Arginine biosynthesis - Cupriavidus necator H16
KEGG pathway reh00220
Organism: Cupriavidus necator H16 (Prokaryotes > Bacteria > Betaproteobacteria > Cupriavidus)
Derived from the reference map by orthology, which does not show that the pathway is active here.
Class: Metabolism > Amino acid metabolism

[Ornithine biosynthesis, glutamate => ornithine (module M00028, complete in this genome)]
1. L-Glutamate => N-Acetyl-L-glutamate. Acetyl-CoA + L-Glutamate <=> CoA + N-Acetyl-L-glutamate (R00259, EC 2.3.1.1). Catalysed by amino-acid N-acetyltransferase: h16_A0269 (H16_A0269), h16_A1683 (H16_A1683), h16_B1899 (H16_B1899); glutamate N-acetyltransferase / amino-acid N-acetyltransferase: argJ (H16_A3263); amino-acid N-acetyltransferase: argAB (H16_A2343).
2. N-Acetyl-L-glutamate => N-Acetyl-L-glutamate 5-phosphate. ATP + N-Acetyl-L-glutamate <=> ADP + N-Acetyl-L-glutamate 5-phosphate (R02649, EC 2.7.2.8). Catalysed by acetylglutamate kinase: argB (H16_A0208).
3. N-Acetyl-L-glutamate 5-phosphate => N-Acetyl-L-glutamate 5-semialdehyde. N-Acetyl-L-glutamate 5-semialdehyde + Orthophosphate + NADP+ <=> N-Acetyl-L-glutamate 5-phosphate + NADPH + H+ (R03443, EC 1.2.1.38). Catalysed by N-acetyl-gamma-glutamyl-phosphate reductase: argC1 (H16_A0220), argC2 (H16_B0337).
4. N-Acetyl-L-glutamate 5-semialdehyde => N-Acetylornithine. N-Acetylornithine + 2-Oxoglutarate <=> N-Acetyl-L-glutamate 5-semialdehyde + L-Glutamate (R02283, EC 2.6.1.11). Catalysed by acetylornithine/N-succinyldiaminopimelate aminotransferase: argD (H16_A3025).
5. N-Acetylornithine => L-Ornithine. N-Acetylornithine + H2O <=> Acetate + L-Ornithine (R00669, EC 3.5.1.16). Catalysed by acetylornithine deacetylase: argE1 (H16_A1454), argE2 (H16_B0459). Alternatively: N-Acetylornithine + L-Glutamate <=> L-Ornithine + N-Acetyl-L-glutamate (R02282, EC 2.3.1.35). Catalysed by glutamate N-acetyltransferase / amino-acid N-acetyltransferase: argJ.

[Ornithine-ammonia cycle (module M00978, complete in this genome)]
1. Ammonia => L-Glutamine. ATP + L-Glutamate + Ammonia <=> ADP + Orthophosphate + L-Glutamine (R00253, EC 6.3.1.2). Catalysed by glutamine synthetase: glnA2 (H16_B0618), glnA3 (H16_B2191).
2. L-Glutamine => Carbamoyl phosphate. 2 ATP + L-Glutamine + HCO3- + H2O <=> 2 ADP + Orthophosphate + L-Glutamate + Carbamoyl phosphate (R00575, EC 6.3.5.5). Catalysed by carbamoyl-phosphate synthase large subunit: carB1 (H16_A2106), carB2 (H16_A2452); carbamoyl-phosphate synthase small subunit: carA (H16_A2454).
3. Carbamoyl phosphate => L-Citrulline. Carbamoyl phosphate + L-Ornithine <=> Orthophosphate + L-Citrulline (R01398, EC 2.1.3.3). Catalysed by ornithine carbamoyltransferase: argF (H16_A3063).
4. L-Citrulline => N-(L-Arginino)succinate. ATP + L-Citrulline + L-Aspartate <=> AMP + Diphosphate + N-(L-Arginino)succinate (R01954, EC 6.3.4.5). Catalysed by argininosuccinate synthase: argG (H16_B2531).
5. N-(L-Arginino)succinate => L-Arginine. N-(L-Arginino)succinate <=> Fumarate + L-Arginine (R01086, EC 4.3.2.1). Catalysed by argininosuccinate lyase: argH (H16_A2925).
6. L-Arginine => CO2 + Ammonia. L-Arginine + 2 H2O <=> L-Ornithine + CO2 + 2 Ammonia (R13308, EC 3.5.3.27). Catalysed by arginine dihydrolase: h16_A0688 (H16_A0688).

[Further reactions]
* N-Acetyl-L-citrulline => L-Citrulline. N-Acetyl-L-citrulline + H2O <=> Acetate + L-Citrulline (R09107, EC 3.5.1.16). Catalysed by acetylornithine deacetylase: argE1, argE2.
* L-Glutamate <=> Ammonia. L-Glutamate + NAD+ + H2O <=> 2-Oxoglutarate + Ammonia + NADH + H+ (R00243, EC 1.4.1.2, 1.4.1.3). Catalysed by glutamate dehydrogenase (NAD(P)+): gdhA1 (H16_A0471); glutamate dehydrogenase: gudB (H16_A1356).
* L-Glutamate <=> Ammonia. L-Glutamate + NADP+ + H2O <=> 2-Oxoglutarate + Ammonia + NADPH + H+ (R00248, EC 1.4.1.3, 1.4.1.4). Catalysed by glutamate dehydrogenase (NAD(P)+): gdhA1; glutamate dehydrogenase (NADP+): gdhA2 (H16_B1945).
* L-Glutamine => Ammonia. L-Glutamine + H2O <=> L-Glutamate + Ammonia (R00256, EC 3.5.1.38, 6.3.5.5). Catalysed by carbamoyl-phosphate synthase large subunit: carB1, carB2; carbamoyl-phosphate synthase small subunit: carA; glutamin-(asparagin-)ase: ansA (H16_A1910).
* Urea => Ammonia + HCO3-. Urea + 2 H2O <=> HCO3- + 2 Ammonia (R13420, EC 3.5.1.5). Catalysed by urease subunit alpha: ureC (H16_A1084); urease subunit beta: ureB (H16_A1083); urease subunit gamma: ureA (H16_A1081).
* 2-Oxoglutarate => L-Glutamate. L-Alanine + 2-Oxoglutarate <=> Pyruvate + L-Glutamate (R00258, EC 2.6.1.2). Catalysed by alanine-synthesizing transaminase: h16_A2267 (H16_A2267).

[Modules complete in this genome]
* Ornithine biosynthesis, glutamate => ornithine (M00028)
* Arginine biosynthesis, ornithine => arginine (M00844)
* Ornithine-ammonia cycle (M00978)
